One subsystem of Path2Models BMID000000140614, a genome-scale metabolic model of Lactobacillus brevis (strain ATCC 367 / JCM 1170): 2 reactions and 1 gene.
The model assigns no subsystems; reactions are grouped by the KEGG pathway of their KEGG reaction, so a group may be only a fragment of its pathway. Arrows are two-way because the pipeline did not curate directions.

1. Glutathione: 15-HPETE oxidoreductase, EC 1.11.1.9
   15(S)-HPETE(1-) + 2 glutathione ⇌ glutathione disulfide(2-) + H2O + 15(S)-HETE(1-)  (intracellular)
   Genes: LVIS_2003

2. Glutathione: 5-HPETE oxidoreductase, EC 1.11.1.9
   2 glutathione + 5(S)-HPTE ⇌ glutathione disulfide(2-) + H2O + 5-hydroxy-6E,8Z,11Z,14Z-icosatetraenoate  (intracellular)
   Genes: LVIS_2003

Subsystem: Arachidonic acid metabolism